RA2 (SystemsBioinformatics/pub-data): Lysine degradation
Organism: Pseudomonas putida KT2440
12 reactions and 23 genes.

1. L-lysine,NADPH:oxygen oxidoreductase (6-hydroxylating) (R00448), EC 1.14.13.59
   NADPH + Oxygen + L-Lysine + H+ ⇌ H2O + NADP+ + N6-Hydroxy-L-lysine  (system)
   Genes: PP_3796

2. Acetyl-CoA:N6-hydroxy-L-lysine 6-acetyltransferase (R03168), EC 2.3.1.102
   Acetyl-CoA + N6-Hydroxy-L-lysine ⇌ CoA + N6-Acetyl-N6-hydroxy-L-lysine  (system)
   Genes: PP_4245

3. butanoyl-CoA:NAD+ trans-2-oxidoreductase (R01171), EC 1.3.1.44
   NAD+ + Butanoyl-CoA ⇌ NADH + H+ + Crotonoyl-CoA  (system)
   Genes: PP_4635

4. glutaryl-CoA:electron-transfer flavoprotein 2,3-oxidoreductase (decarboxylating) (R02488), EC 1.3.8.6
   Glutaryl-CoA + Electron-transferring flavoprotein ⇌ CO2 + Crotonoyl-CoA + Reduced electron-transferring flavoprotein  (system)
   Genes: PP_0158

5. 2-Oxoadipate:lipoamde 2-oxidoreductase(decarboxylating and acceptor-succinylating) (R01940), EC 1.2.4.2
   2-Oxoadipate + Enzyme N6-(lipoyl)lysine ⇌ CO2 + [Dihydrolipoyllysine-residue succinyltransferase] S-glutaryldihydrolipoyllysine  (system)
   Genes: PP_4189

6. Glutaryl-CoA:dihydrolipoamide S-succinyltransferase (R02571), EC 2.3.1.61
   Glutaryl-CoA + Enzyme N6-(dihydrolipoyl)lysine ⇌ CoA + [Dihydrolipoyllysine-residue succinyltransferase] S-glutaryldihydrolipoyllysine  (system)
   Genes: PP_4188

7. L-pipecolate:NADP+ 2-oxidoreductase (R02203), EC 1.5.1.1, 1.5.1.21
   NADP+ + L-Pipecolate ⇌ NADPH + H+ + Delta1-Piperideine-2-carboxylate  (system)
   Genes: PP_3591

8. 5-Aminopentanoate:2-oxoglutarate aminotransferase (R02274), EC 2.6.1.48
   2-Oxoglutarate + 5-Aminopentanoate ⇌ L-Glutamate + 5-Oxopentanoate  (system)
   Genes: PP_0214 or PP_4108

9. glutarate-semialdehyde:NAD+ oxidoreductase (R02401), EC 1.2.1.20
   H2O + NAD+ + 5-Oxopentanoate ⇌ NADH + H+ + Glutarate  (system)
   Genes: PP_3646 or PP_1948 or PP_0213 or PP_4422 or PP_5372 or PP_2694 or PP_0665 or PP_5258 or PP_2488

10. 4-Trimethylammoniobutanal:NAD+ 1-oxidoreductase; (R03283), EC 1.2.1.3, 1.2.1.47
   H2O + NAD+ + 4-Trimethylammoniobutanal → NADH + H+ + 4-Trimethylammoniobutanoate  (system)
   Genes: PP_2487 or PP_3646 or PP_1948 or PP_0708 or PP_5372 or PP_2694 or PP_5120 or PP_5258

11. (5S)-5-amino-3-oxohexanoate:acetyl-CoA ethylamine transferase (R10564), EC 2.3.1.247
   Acetyl-CoA + (S)-5-Amino-3-oxohexanoic acid → Acetoacetate + L-3-Aminobutyryl-CoA  (system)
   Genes: PP_0303

12. Butanoyl-CoA:acetoacetate CoA-transferase (R01365), EC 2.8.3.9
   Butanoyl-CoA + Acetoacetate → Butanoic acid + Acetoacetyl-CoA  (system)
   Genes: PP_3123